AGORA2 Escherichia coli KTE129: Pyrimidine catabolism
Organism: Escherichia coli KTE129
16 reactions and 22 genes.

1. ATP:2-deoxy-5-hydroxymethylcytidine-5-diphosphate phosphotransferase (2DOHMC5DPT)
   2-Deoxy-5-hydroxymethylcytidine-5-diphosphate + ATP <-> 2-Deoxy-5-hydroxymethylcytidine-5-triphosphate + ADP  (cytosol)
   Genes: WP_000963841.1

2. Cytosine Deaminase (CSND), EC 3.5.4.1
   cytosine + H2O + H+ -> Ammonium + uracil  (cytosol)
   Genes: WIS_RS23030 or WP_001538353.1

3. Pyrimidine-Nucleoside Phosphorylase (Uracil) (PYNP2r), EC 2.4.2.2, 2.4.2.3
   phosphate + Uridine <-> alpha-D-Ribose 1-phosphate + uracil  (cytosol)
   Genes: WIS_RS04595 or WP_000045178.1

4. dCTP aminohydrolase (dUMP-forming) (DCTPAH)
   dCTP + 2 H2O -> dUMP + Ammonium + Diphosphate  (cytosol)
   Genes: WP_000553553.1 or WIS_RS13395

5. 5-Nucleotidase (dUMP) (NTD1), EC 3.1.3.5, 3.1.3.89
   dUMP + H2O -> Deoxyuridine + phosphate  (cytosol)
   Genes: (WIS_RS03780 or WIS_RS03795 or WIS_RS03790 or WIS_RS21965) or WIS_RS10410

6. Dihydropyrimidinase (5, 6-Dihydrouracil) (DHPM1), EC 3.5.2.2
   5,6-dihydrouracil + H2O -> N-carbamoyl-beta-alaninate + H+  (cytosol)
   Genes: WIS_RS14235 or WIS_RS02580

7. Dihydropyrimidinase (Dihydrothymine) (DHPM2), EC 3.5.2.2
   5,6-dihydrothymine + H2O -> 3-Ureidoisobutyrate + H+  (cytosol)
   Genes: WIS_RS02580 or WIS_RS14235

8. DUTP Diphosphatase (DUTPDP), EC 3.6.1.-, 3.6.1.23, 3.6.1.9
   dUTP + H2O -> dUMP + H+ + Diphosphate  (cytosol)
   Genes: (WP_000976070.1 or WIS_RS05660) or (WIS_RS08535 or WP_001305111.1 or WP_000892317.1)

9. 5-Methylcytosine aminohydrolase (MCSNAH1r), EC 3.5.4.1
   5-Methylcytosine + H2O + H+ -> Ammonium + Thymine  (cytosol)
   Genes: WIS_RS23030 or WP_001538353.1

10. Thymidine Phosphorylase (TMDPP), EC 2.4.2.2, 2.4.2.4
   phosphate + Thymidine <-> 2-Deoxy-D-ribose 1-phosphate + Thymine  (cytosol)
   Genes: WIS_RS01260 or WP_001540634.1

11. 5-Nucleotidase (UMP) (NTD2), EC 3.1.3.5
   H2O + UMP -> phosphate + Uridine  (cytosol)
   Genes: WIS_RS03780 or WIS_RS03795 or WIS_RS03790 or WIS_RS21965

12. 5-Nucleotidase (dCMP) (NTD3), EC 3.1.3.5, 3.1.3.89
   dCMP + H2O -> Deoxycytidine + phosphate  (cytosol)
   Genes: WIS_RS03780 or WIS_RS03795 or WIS_RS03790 or WIS_RS21965

13. Deoxycytidine Deaminase (DCYTD), EC 3.5.4.5
   Deoxycytidine + H2O + H+ -> Deoxyuridine + Ammonium  (cytosol)
   Genes: (WP_000553553.1 or WIS_RS13395) or WIS_RS21730

14. 5-Nucleotidase (CMP) (NTD4), EC 3.1.3.5, 3.1.3.91
   CMP + H2O -> Cytidine + phosphate  (cytosol)
   Genes: WIS_RS03780 or WIS_RS03795 or WIS_RS03790 or WIS_RS21965

15. Cytidine Deaminase (CYTD), EC 3.5.4.5
   Cytidine + H2O + H+ -> Ammonium + Uridine  (cytosol)
   Genes: (WIS_RS13395 or WP_000553553.1) or WIS_RS21730

16. 5-Nucleotidase (dTMP) (NTD5), EC 3.1.3.35, 3.1.3.5, 3.1.3.89
   dTMP + H2O -> phosphate + Thymidine  (cytosol)
   Genes: WIS_RS21965 or WIS_RS03790 or WIS_RS03780 or WIS_RS03795